EMBL GEMs Brachyspira pilosicoli P43 6 78: Amino acids and related molecules
Organism: Brachyspira pilosicoli P43 6 78
11 reactions and 7 genes.
The model file names no subsystems; reactions are grouped by the subsystem or pathway that their identifiers have in BiGG, VMH, KEGG or MetaCyc, so a group may be only a fragment of its pathway.

reaction | equation | compartment | EC | gene rule | PMID
APATi: Tetrahydrodipicolinate acetyltransferase | Acetyl-CoA + H2O + 2,3,4,5-Tetrahydrodipicolinate -> Coenzyme A + N Acetyl L 2 amino 6 oxopimelate | cytosol | 2.3.1.-, 2.3.1.89 | WP_015274872.1 | -
APTA1i: Acetyl L L diaminopimelate aminotransferase | L-Glutamate + N Acetyl L 2 amino 6 oxopimelate -> 2-Oxoglutarate + N6 Acetyl LL 2 6 diaminopimelate | cytosol | - | WP_014935314.1 | -
ADPDA: N6 acetyl LL 2 6 diaminoheptanedioate amidohydrolase | H2O + N6 Acetyl LL 2 6 diaminopimelate <-> LL-2,6-Diaminoheptanedioate + Acetate | cytosol | - | - | -
DAAOP: D alanyl aminopeptidase | D-Alanyl-D-alanine + H2O -> 2 D-Alanine | extracellular space | 3.4.13.22 | WP_014934105.1 | -
DHAD3: Dihydroxy acid dehydratase  2 3 dihydroxy 3 methylpentanoate | (R)-2,3-Dihydroxy-3-methylpentanoate -> H2O + R 2 Oxo 3 methylpentanoate | cytosol | - | - | -
ILEDHr: Isoleucine dehydrogenase | H2O + L-Isoleucine + Nicotinamide adenine dinucleotide <-> H+ + Nicotinamide adenine dinucleotide - reduced + Ammonium + R 2 Oxo 3 methylpentanoate | cytosol | 1.4.1.20, 1.4.1.9 | WP_015274505.1 | -
ORNTAC_1: Ornithine transacetylase | N2-Acetyl-L-ornithine + L-Glutamate <-> N-Acetyl-L-glutamate + L Ornithine | cytosol | 2.3.1.35 | WP_014935234.1 | -
OCBT_1: Ornithine carbamoyltransferase | Carbamoyl phosphate + L Ornithine <-> L-Citrulline + H+ + Phosphate | cytosol | 2.1.3.3 | WP_014933668.1 | -
PSP_D: PSP D | H2O + D-O-Phosphoserine -> Phosphate + D-Serine | cytosol | 3.1.3.3 | WP_015273908.1 | -
RHCYS: 5 deoxyribos 5 ylhomocysteinase | H2O + S-Ribosyl-L-homocysteine -> L-Homocysteine + D-Ribose | cytosol | 4.4.1.21 | - | -
UNK5: 2 keto 4 methylthiobutyrate transamination | L-Aspartate + 2-keto-4-methylthiobutyrate -> L-Methionine + Oxaloacetate | cytosol | - | - | -

Genes: WP_015274872.1, WP_014935314.1, WP_014934105.1, WP_015274505.1, WP_014933668.1, WP_014935234.1, WP_015273908.1